# Phenylalanine metabolism - Variovorax sp. EBFNA2
KEGG pathway vae00360
Organism: Variovorax sp. EBFNA2 (Prokaryotes > Bacteria > Betaproteobacteria > Variovorax)
Derived from the reference map by orthology, which does not show that the pathway is active here.
Only part of this genome's gene assignments is listed here.
Class: Metabolism > Amino acid metabolism

## Phenylacetate degradation, phenylaxetate => acetyl-CoA/succinyl-CoA (module M00878, partly present)
1. Phenylacetic acid => Phenylacetyl-CoA. ATP + Phenylacetic acid + CoA <=> AMP + Diphosphate + Phenylacetyl-CoA (R02539, EC 6.2.1.30). Catalysed by phenylacetate-CoA ligase: paaK (RZE79_06180).
2. Phenylacetyl-CoA => 2-(1,2-Epoxy-1,2-dihydrophenyl)acetyl-CoA. Phenylacetyl-CoA + Oxygen + NADPH + H+ <=> 2-(1,2-Epoxy-1,2-dihydrophenyl)acetyl-CoA + H2O + NADP+ (R09838, EC 1.14.13.149). Catalysed by ring-1,2-phenylacetyl-CoA epoxidase subunit PaaA: paaA (RZE79_06175); ring-1,2-phenylacetyl-CoA epoxidase subunit PaaB: paaB (RZE79_06170); ring-1,2-phenylacetyl-CoA epoxidase subunit PaaC: paaC (RZE79_06165); ring-1,2-phenylacetyl-CoA epoxidase subunit PaaD: paaD (RZE79_06160); ring-1,2-phenylacetyl-CoA epoxidase subunit PaaE: paaE (RZE79_06155).
3. 2-(1,2-Epoxy-1,2-dihydrophenyl)acetyl-CoA => 2-Oxepin-2(3H)-ylideneacetyl-CoA. Reaction R09837.
4. 2-Oxepin-2(3H)-ylideneacetyl-CoA => 3-Oxo-5,6-dehydrosuberyl-CoA semialdehyde. 2-Oxepin-2(3H)-ylideneacetyl-CoA + H2O <=> 3-Oxo-5,6-dehydrosuberyl-CoA semialdehyde (R09836, EC 3.3.2.12). Catalysed by oxepin-CoA hydrolase / 3-oxo-5,6-dehydrosuberyl-CoA semialdehyde dehydrogenase: paaZ (RZE79_06130).
5. 3-Oxo-5,6-dehydrosuberyl-CoA semialdehyde => 3-Oxo-5,6-dehydrosuberyl-CoA. 3-Oxo-5,6-dehydrosuberyl-CoA semialdehyde + NADP+ + H2O <=> 3-Oxo-5,6-dehydrosuberyl-CoA + NADPH + H+ (R09820, EC 1.2.1.91). Catalysed by oxepin-CoA hydrolase / 3-oxo-5,6-dehydrosuberyl-CoA semialdehyde dehydrogenase: paaZ.
6. 3-Oxo-5,6-dehydrosuberyl-CoA => 5-Carboxy-2-pentenoyl-CoA. Reaction R09839.
7. 5-Carboxy-2-pentenoyl-CoA => (3S)-3-Hydroxyadipyl-CoA. 5-Carboxy-2-pentenoyl-CoA + H2O <=> (3S)-3-Hydroxyadipyl-CoA (R06942, EC 4.2.1.17). Catalysed by enoyl-CoA hydratase: RZE79_26460.
8. (3S)-3-Hydroxyadipyl-CoA => 3-Oxoadipyl-CoA. Reaction R06941.
9. 3-Oxoadipyl-CoA => Succinyl-CoA. Reaction R00829.

## Further reactions
- trans-Cinnamate => cis-3-(3-Carboxyethenyl)-3,5-cyclohexadiene-1,2-diol. trans-Cinnamate + Oxygen + NADH + H+ <=> cis-3-(3-Carboxyethenyl)-3,5-cyclohexadiene-1,2-diol + NAD+ (R06783, EC 1.14.12.19). Catalysed by 3-phenylpropionate/trans-cinnamate dioxygenase ferredoxin component: RZE79_31735.
- Phenylpropanoate => cis-3-(Carboxy-ethyl)-3,5-cyclo-hexadiene-1,2-diol. Phenylpropanoate + Oxygen + NADH + H+ <=> cis-3-(Carboxy-ethyl)-3,5-cyclo-hexadiene-1,2-diol + NAD+ (R06782, EC 1.14.12.19). Catalysed by 3-phenylpropionate/trans-cinnamate dioxygenase ferredoxin component: RZE79_31735.
- Phenylacetyl-CoA => Phenylacetic acid. Phenylacetyl-CoA + H2O <=> Phenylacetic acid + CoA (R09840, EC 3.1.2.-). Catalysed by acyl-CoA thioesterase: paaI (RZE79_06185).
- Phenylpyruvate <=> L-Phenylalanine. L-Phenylalanine + 2-Oxoglutarate <=> Phenylpyruvate + L-Glutamate (R00694, EC 2.6.1.1, 2.6.1.57). Catalysed by aspartate aminotransferase: RZE79_01770; aromatic-amino-acid transaminase: RZE79_18915.
- D-Phenylalanine <=> Phenylpyruvate. D-Phenylalanine + 2-Oxoglutarate <=> Phenylpyruvate + D-Glutamate (R01582, EC 2.6.1.21). Catalysed by D-alanine transaminase: RZE79_27895.
- L-Phenylalanine => 2-Phenylacetamide. L-Phenylalanine + Oxygen <=> 2-Phenylacetamide + CO2 (R00698, EC 1.11.1.21). Catalysed by catalase-peroxidase: katG (RZE79_19250).
- Phenethylamine <=> Phenylacetaldehyde. Phenethylamine + Oxygen + H2O <=> Phenylacetaldehyde + Ammonia + Hydrogen peroxide (R02613, EC 1.4.3.21). Catalysed by primary-amine oxidase: tynA (RZE79_26910).
- L-Phenylalanine => L-Tyrosine. Tetrahydrobiopterin + L-Phenylalanine + Oxygen <=> Dihydrobiopterin + L-Tyrosine + H2O (R01795, EC 1.14.16.1). Catalysed by phenylalanine-4-hydroxylase: phhA (RZE79_27420).
